One subsystem of AGORA2 Acinetobacter baumannii OIFC098, a genome-scale metabolic model of Acinetobacter baumannii OIFC098, version 2.01: 21 reactions and 23 genes.

reaction | equation | compartment | EC | gene rule | PMID
O-Acetyl-L-homoserine acetate-lyase | O-Acetyl-L-homoserine + Reduced thioredoxin + thiosulfate(2-) <=> Acetate + H+ + L-homocysteine + Sulfite + Oxidized thioredoxin | cytosol | 2.5.1.49 | ACIN5098_RS12705 or ACIN5098_RS06715 | -
cysteine synthase (Thiosulfate) | O-Acetyl-L-serine + Reduced thioredoxin + thiosulfate(2-) <=> Acetate + L-cysteine + H+ + Sulfite + Oxidized thioredoxin | cytosol | 2.5.1.47 | ACIN5098_RS22010 | -
Cysteine Desulfhydrase | L-cysteine + H2O => Hydrogen sulfide + Ammonium + Pyruvate | cytosol | 4.4.1.1 | ACIN5098_RS08200 | -
O-acetylhomoserine (thiol)-lyase | O-Acetyl-L-homoserine + Hydrogen sulfide => Acetate + H+ + L-homocysteine | cytosol | 2.5.1.49 | 903902.3.1655.peg or 903902.3.432.peg | -
Adenosylhomocysteinase | S-Adenosyl-L-homocysteine + H2O <=> Adenosine + L-homocysteine | cytosol | 3.3.1.1 | ACIN5098_RS17115 | -
Cystathionine Beta-Synthase | L-homocysteine + L-serine => L-cystathionine + H2O | cytosol | 4.2.1.22 | 903902.3.1885_7.peg or 903902.3.3554_5.peg | -
cystathionine b-lyase | L-cystathionine + H2O => L-homocysteine + Ammonium + Pyruvate | cytosol | 4.4.1.8 | 903902.3.738_18.peg | -
homocysteine S-methyltransferase | S-Adenosyl-L-methionine + L-homocysteine => S-Adenosyl-L-homocysteine + H+ + L-methionine | cytosol | 2.1.1.10 | 903902.3.1531.peg | -
Methyltransferase | 5 Methyltetrahydropteroyltri L glutamate + S-Adenosyl-L-homocysteine + H+ <=> S-Adenosyl-L-methionine + Tetrahydropteroyltri L glutamate | cytosol | 2.1.1.- | ACIN5098_RS10695 | -
S-adenosylhomocysteine nucleosidase reversible | S-Adenosyl-L-homocysteine + H2O <=> Adenine + S-Ribosyl-L-homocysteine | cytosol | 3.2.2.9 | ACIN5098_RS15355 and ACIN5098_RS15355 | -
Methionine Adenosyltransferase | ATP + H2O + L-methionine => S-Adenosyl-L-methionine + phosphate + Diphosphate | cytosol | 2.5.1.6 | ACIN5098_RS09420 | -
L-methionine-S-oxide reductase, reversible | L-Methionine Sulfoxide + Reduced thioredoxin <=> H2O + L-methionine + Oxidized thioredoxin | cytosol | 1.8.4.13, 1.8.4.14 | ACIN5098_RS13280 | -
Homocysteine Methyltransferase | L-homocysteine + S-Methyl-L-methionine => H+ + 2 L-methionine | cytosol | 2.1.1.10 | ACIN5098_RS12125 | -
Methionine Synthase | 5-Methyltetrahydrofolate + L-homocysteine => H+ + L-methionine + 5,6,7,8-Tetrahydrofolate | cytosol | 2.1.1.13 | 903902.3.1485.peg | -
cysteine synthase | O-Acetyl-L-serine + Hydrogen sulfide => Acetate + L-cysteine + H+ | cytosol | 2.5.1.47 | 903902.3.1885_7.peg or 903902.3.3554_5.peg | -
O-succinylhomoserine lyase (H2S), irreversible | Hydrogen sulfide + O-Succinyl-L-homoserine => H+ + L-homocysteine + Succinate | cytosol | 4.2.99.9 | ACIN5098_RS06715 or ACIN5098_RS12705 | -
homoserine O-succinyltransferase | L-homoserine + Succinyl-CoA => CoA + O-Succinyl-L-homoserine | cytosol | 2.3.1.46 | 903902.3.1789.peg | -
RE3009C | Phosphoadenosine phosphosulfate + Reduced thioredoxin => 2 H+ + adenosine 3,5-bismonophosphate(4-) + Sulfite + Oxidized thioredoxin | cytosol | - | ACIN5098_RS19825 and ACIN5098_RS19825 | -
Serine acetyltransferase (EC 2.3.1.30) | Acetyl-CoA + L-serine => O-Acetyl-L-serine + CoA | cytosol | 2.3.1.30 | 903902.3.1046_1.peg or 903902.3.3575_1.peg | -
2-keto-4-methylthiobutyrate transamination | 2-keto-4-methylthiobutyrate + L-glutamate => 2-Oxoglutarate + L-methionine | cytosol | 2.6.1.5, 2.6.1.57 | ACIN5098_RS08845 | -
L-Serine Ammonia-Lyase Ec:4.3.1.17 | L-serine => Ammonium + Pyruvate | cytosol | 4.3.1.17 | ACIN5098_RS18340 and ACIN5098_RS18340 | -

Subsystem: Methionine and cysteine metabolism